1263008.0 (lanl/friendlyNets): Peptidoglycan biosynthesis
Organism: Firmicutes bacterium CAG:194
7 reactions and 5 genes.
The model file names no subsystems; reactions are grouped by the subsystem or pathway that their identifiers have in BiGG, VMH, KEGG or MetaCyc, so a group may be only a fragment of its pathway.

1. UDP-N-acetylmuramoyl-L-alanyl-D-glutamyl-L-lysine:alanyl-D-alanine (rxn03141_c0), EC 6.3.2.10
   Ala-Ala + UDP-N-acetylmuramoyl-L-alanyl-gamma-D-glutamyl-L-lysine + ATP -> ADP + Phosphate + H+ + UDPMurAc(oyl-L-Ala-D-gamma-Glu-L-Lys-D-Ala-D-Ala)  (cytosol)
   Genes: CCZ29184.1

2. UDPMurAc(oyl-L-Ala-D-gamma-Glu-L-Lys-D-Ala-D-Ala):undecaprenyl-phosphate phospho-N-acetylmuramoyl-pentapeptide-transferase (rxn03903_c0), EC 2.7.8.13
   Undecaprenylphosphate + UDPMurAc(oyl-L-Ala-D-gamma-Glu-L-Lys-D-Ala-D-Ala) <-> MurAc(oyl-L-Ala-D-gamma-Glu-L-Lys-D-Ala-D-Ala)-diphospho- undecaprenol + UMP  (cytosol)
   Genes: CCZ28858.1

3. UDP-N-acetylmuramoyl-L-alanyl-gamma-D-glutamyl-meso-2,6-diaminopimeloyl-D-alanyl-D-alanine:undecaprenyl-phosphate phospho-N-acetylmuramoyl-pentapeptide-transferase (rxn03904_c0), EC 2.7.8.13
   UDP-N-acetylmuramoyl-L-alanyl-D-glutamyl-6-carboxy-L-lysyl-D-alanyl- D-alanine + Undecaprenylphosphate <-> UMP + Undecaprenyl-diphospho-N-acetylmuramoyl-L-alanyl-D-glutamyl-meso-2-6-diaminopimeloyl-D-alanyl-D-alanine  (cytosol)
   Genes: CCZ28858.1

4. UDP-N-acetyl-D-glucosamine:undecaprenyl-diphospho-N-acetylmuramoyl-L-alanyl-gamma-D-glutamyl-meso-2,6-diaminopimeloyl-D-alanyl-D-alanine 4-beta-N-acetylglucosaminlytransferase (rxn03408_c0), EC 2.4.1.227
   UDP-N-acetylglucosamine + Undecaprenyl-diphospho-N-acetylmuramoyl-L-alanyl-D-glutamyl-meso-2-6-diaminopimeloyl-D-alanyl-D-alanine <-> UDP + Undecaprenyl-diphospho-N-acetylmuramoyl--N-acetylglucosamine-L-ala-D-glu-meso-2-6-diaminopimeloyl-D-ala-D-ala  (cytosol)
   Genes: CCZ28809.1

5. UDP-N-acetyl-D-glucosamine:N-acetyl-alpha-D-muramyl(oyl-L-Ala-gamma-D-Glu-L-Lys-D-Ala-D-Ala)-diphosphoundecaprenol 4-beta-N-acetylglucosaminlytransferase (rxn03933_c0), EC 2.4.1.227
   UDP-N-acetylglucosamine + MurAc(oyl-L-Ala-D-gamma-Glu-L-Lys-D-Ala-D-Ala)-diphospho- undecaprenol <-> UDP + Undecaprenyl-diphospho-N-acetylmuramoyl-(N-acetylglucosamine)-L-alanyl-gamma-D-glutamyl-L-lysyl-D-alanyl-D-alanine  (cytosol)
   Genes: CCZ28809.1

6. Undecaprenyl-diphospho-N-acetylmuramoyl-(N-acetylglucosamine)-L-alanyl-gamma-D-glutamyl-L-lysyl-D-alanyl-D-alanine:ammonia ligase (ADP-forming) (rxn03407_c0), EC 6.3.5.-
   Undecaprenyl-diphospho-N-acetylmuramoyl-(N-acetylglucosamine)-L-alanyl-gamma-D-glutamyl-L-lysyl-D-alanyl-D-alanine + ATP + NH3 -> Undecaprenyl-diphospho-N-acetylmuramoyl-(N-acetylglucosamine)-L-alanyl-D-isoglutaminyl-L-lysyl-D-alanyl-D-alanine + ADP + Phosphate + H+  (cytosol)
   Genes: CCZ27735.1

7. Undecaprenyl-diphosphate phosphohydrolase (rxn03901_c0), EC 3.6.1.27
   H2O + Bactoprenyl diphosphate -> Phosphate + 2 H+ + Undecaprenylphosphate  (cytosol)
   Genes: CCZ29539.1